One subsystem of AGORA2 Streptococcus agalactiae BSU174, a genome-scale metabolic model of Streptococcus agalactiae BSU174, version 2.01: 18 reactions and 27 genes.

1. 1-Pyrroline-4-hydroxy-2-carboxylate aminohydrolase (decyclizing), EC 3.5.4.22
   1-Pyrroline-4-hydroxy-2-carboxylate + H2O + H+ <-> 2,5-Dioxopentanoate + Ammonium  (cytosol)
   Genes: SAG0107_RS111620

2. 5-deoxyadenosine nuclosidase
   5-Deoxyadenosine + H2O -> 5-deoxyribose + Adenine  (cytosol)

3. Adenosylmethionine Decarboxylase, EC 4.1.1.50
   S-Adenosyl-L-methionine + H+ -> S-Adenosylmethioninamine + CO2  (cytosol)

4. L-Arginine:glycine amidinotransferase
   4-Aminobutanoate + L-arginine <-> 4-Guanidinobutanoate + Ornithine  (cytosol)
   Genes: fsa or SAG0107_RS113350 or SAG0107_RS112360 or SAG0107_RS113710

5. ornithine transaminase, EC 2.6.1.13
   2-Oxoglutarate + Ornithine -> L-Glutamate 5-semialdehyde + L-glutamate  (cytosol)

6. glutamate 5-kinase, EC 2.7.2.11
   ATP + L-glutamate -> ADP + L-Glutamate 5-phosphate  (cytosol)
   Genes: 1105234.3.1726.peg

7. Arginine deiminase, EC 3.5.3.6
   L-arginine + H2O -> L-citrulline + Ammonium  (cytosol)
   Genes: (SAG0107_RS119430 or WP_000194840.1) or (WP_000194840.1 or SAG0107_RS119430)

8. Carbamate kinase, EC 2.7.2.2
   ATP + CO2 + Ammonium <-> ADP + Carbamoyl phosphate + 2 H+  (cytosol)
   Genes: SAG0107_RS118385 or arcC or WP_000237846.1 or SAG0107_RS119450

9. N-acetylornithine carbamoyltransferase, EC 2.1.3.9
   N(2)-acetyl-L-ornithine + Carbamoyl phosphate -> N-Acetyl-L-citrulline + phosphate  (cytosol)
   Genes: QOR44_RS01290 or SAG0107_RS113345 or tkt or WP_000141743.1 or SAG0107_RS112100 or QOR44_RS01285

10. Creatinine iminohydrolase
   creatinine + H2O + H+ <-> N-Methylhydantoin + Ammonium  (cytosol)
   Genes: SAG0107_RS111610

11. L-Erythro-4-Hydroxyglutamate:2-Oxoglutarate Aminotransferase, EC 2.6.1.1
   2-Oxoglutarate + erythro-4-hydroxy-L-glutamate(1-) -> 4-hydroxy-2-oxoglutarate(2-) + L-glutamate  (cytosol)
   Genes: QOR44_RS02875 or SAG0107_RS115660

12. 2-dehydro-3-deoxy-phosphogluconate aldolase, EC 4.1.2.14
   4-hydroxy-2-oxoglutarate(2-) <-> glyoxylate + Pyruvate  (cytosol)
   Genes: (SAG0107_RS111845 and SAG0107_RS111845) or SAG0107_RS111845

13. gamma-glutamyl-gamma aminobutyric acid dehydrogenase, EC 1.2.1.-
   gamma-glutamyl-gamma-butyraldehyde + H2O + NADP+ <-> gamma-glutamyl-gamma aminobutyric acid + 2 H+ + NADPH  (cytosol)
   Genes: WP_000542442.1 or SAG0107_RS118945

14. Gamma-glutamyl-gamma aminobutyric acid dehydrogenase, NAD, EC 1.2.1.-
   gamma-glutamyl-gamma-butyraldehyde + H2O + NAD+ <-> gamma-glutamyl-gamma aminobutyric acid + 2 H+ + NADH  (cytosol)
   Genes: WP_000542442.1 or SAG0107_RS118945

15. methylthioadenosine nucleosidase, EC 3.2.2.16
   5-Methylthioadenosine + H2O -> 5-Methylthio-D-ribose + Adenine  (cytosol)
   Genes: SAG0107_RS112505 and SAG0107_RS112505

16. L-ProlineNADP+ 5-oxidoreductase, EC 1.5.1.2
   NADP+ + L-proline <-> 1-Pyrroline-5-carboxylate + 2 H+ + NADPH  (cytosol)
   Genes: SAG0107_RS116250 or WP_001865901.1

17. L-ProlineNAD+ 5-Oxidoreductase, EC 1.5.1.2, 1.5.99.8
   NAD+ + L-proline -> 1-Pyrroline-5-carboxylate + 2 H+ + NADH  (cytosol)
   Genes: WP_001865901.1 or SAG0107_RS116250

18. Succinylarginine dihydrolase, EC 2.6.1.69
   2 H2O + 2 H+ + N2-Succinyl-L-arginine -> CO2 + 2 Ammonium + N2-Succinyl-L-ornithine  (cytosol)
   Genes: SAG0107_RS119430 or WP_000194840.1

Genes: SAG0107_RS111620, QOR44_RS01290, SAG0107_RS113345, tkt, WP_000141743.1, SAG0107_RS112100, QOR44_RS01285, fsa, SAG0107_RS113350, SAG0107_RS112360, SAG0107_RS113710, SAG0107_RS119430, WP_000194840.1, SAG0107_RS118385, arcC, WP_000237846.1, SAG0107_RS119450, SAG0107_RS111610, SAG0107_RS111845, QOR44_RS02875, SAG0107_RS115660, WP_000542442.1, SAG0107_RS118945, 1105234.3.1726.peg, SAG0107_RS112505, SAG0107_RS116250, WP_001865901.1

Subsystem: Arginine and proline metabolism